One subsystem of MD3 (SystemsBioinformatics/pub-data), a genome-scale metabolic model of Pseudomonas putida KT2440: 10 reactions and 13 genes.

1. Acetylornithine transaminase, EC 2.6.1.11
   N2-Acetyl-L-ornithine + 2-Oxoglutarate ⇌ N-Acetyl-L-glutamate 5-semialdehyde + L-Glutamate  (cytosol)
   Genes: PP_4481

2. N-acetyl-g-glutamyl-phosphate reductase, EC 1.2.1.38
   N-Acetyl-L-glutamate 5-semialdehyde + NADP+ + Phosphate ⇌ N-Acetyl-L-glutamyl 5-phosphate + H+ + NADPH  (cytosol)
   Genes: PP_3633

3. N-acetylglutamate synthase, EC 2.3.1.1
   Acetyl-CoA + L-Glutamate → N-Acetyl-L-glutamate + CoA + H+  (cytosol)
   Genes: PP_1346 or PP_5185

4. Acetylglutamate kinase, EC 2.7.2.8
   N-Acetyl-L-glutamate + ATP → N-Acetyl-L-glutamyl 5-phosphate + ADP  (cytosol)
   Genes: PP_5289

5. Ornithine transacetylase, EC 2.3.1.35
   N2-Acetyl-L-ornithine + L-Glutamate ⇌ N-Acetyl-L-glutamate + Ornithine  (cytosol)
   Genes: PP_1346

6. Ornithine carbamoyltransferase, EC 2.1.3.3
   Carbamoyl phosphate + Ornithine ⇌ L-Citrulline + H+ + Phosphate  (cytosol)
   Genes: PP_1079 or PP_1000

7. Ornithine Decarboxylase, EC 4.1.1.17
   H+ + Ornithine → CO2 + Putrescine  (cytosol)
   Genes: PP_0864

8. Glutamate 5-kinase, EC 2.7.2.11
   ATP + L-Glutamate → ADP + L-Glutamate 5-phosphate  (cytosol)
   Genes: PP_0691

9. Agmatinase, EC 3.5.3.11
   Agmatine + H2O → Putrescine + Urea  (cytosol)
   Genes: PP_2196

10. Urease, EC 3.5.1.5
   H2O + 2 H+ + Urea → CO2 + 2 Ammonium  (cytosol)
   Genes: PP_2844 and PP_2845 and PP_2843

Genes: PP_5289, PP_1346, PP_5185, PP_4481, PP_2196, PP_3633, PP_0691, PP_1079, PP_1000, PP_0864, PP_2844, PP_2845, PP_2843

Subsystem: Urea cycle/amino group metabolism